One subsystem of AGORA 1.03 Lactobacillus animalis KCTC 3501, a genome-scale metabolic model of Lactobacillus animalis KCTC 3501: 59 reactions and 23 genes.

reaction | equation | compartment | EC | gene rule | PMID
R07384 | CMP + 2 H+ + Plasmenylethanolamine <=> 1-Alkenyl-2-acylglycerol + CDP-ethanolamine(1-) | cytosol | - | g.3735.peg.1318 | -
CDP-glycerol polyglycerophosphate glycerophosphotransferase | N-Acetyl-beta-D-mannosaminyl-1,4-N-acetyl-D- glucosaminyldiphosphoundecaprenol + 45 CDPglycerol <=> 45 CMP + 45 H+ + Prenol-45n teichoic acid | cytosol | - | unknown gene | -
D-alanine-polyphosphoribitol ligase | 45 D-alanine + 45 ATP + Prenol-45n teichoic acid => 45 AMP + 45 H2O + 45 Diphosphate + Prenol-45n teichoic acid-alanine substituted | cytosol | - | (g.3735.peg.1109) and (g.3735.peg.1131) and (g.3735.peg.1281) and (g.3735.peg.1157) | -
Teichoic acid D-alanine substituted export | Peptidoglycan polymer (n-1 subunits) + Prenol-45n teichoic acid-alanine substituted <=> glycerol teichoic acid (n=45), linked, D-ala substituted + Undecaprenyl phosphate | cytosol | - | unknown gene | -
UDP-N-acetylglucosamine:undecaprenylphosphate N-acetylglucosamine -1-phosphate transferase | UDP-N-acetyl-alpha-D-glucosamine(2-) + Undecaprenyl phosphate => UMP + Undecaprenyl diphospho N-acetyl-glucosamine | cytosol | - | g.3735.peg.245 | -
Minor teichoic acid synthesis (n=30) | H2O + 30 UDP-N-acetyl-D-galactosamine(2-) + 30 UDPglucose <=> minor teichoic acid (acetylgalactosamine glucose phosphate, n=30) + 30 UDP + 30 UMP | cytosol | - | unknown gene | -
phospho-N-acetylmuramoyl-pentapeptide-transferase (gamma-glutamate) | UDP-N-acetylmuramoyl-L-alanyl-gamma-D-glutamyl-L-lysyl-D-alanyl-D-alanine + Undecaprenyl phosphate => Undecaprenyl-diphospho-N-acetylmuramoyl-L-alanyl-gamma-D-glutamyl-L-lysyl-D-alanyl-D-alanine + UMP | cytosol | 2.7.8.13 | g.3735.peg.1318 | -
UDP-N-acetylglucosamine-N-acetylmuramyl-(pentapeptide)pyrophosphoryl-undecaprenol N-acetylglucosamine transferase | Undecaprenyl-diphospho-N-acetylmuramoyl-L-alanyl-gamma-D-glutamyl-L-lysyl-D-alanyl-D-alanine + UDP-N-acetyl-alpha-D-glucosamine(2-) => H+ + Undecaprenyl-diphospho-N-acetylmuramoyl-(N-acetylglucosamine)-L-alanyl-gamma-D-glutamyl-L-lysyl-D-alanyl-D-alanine + UDP | cytosol | 2.4.1.227 | g.3735.peg.1580 | -
glutamine synthetase (uaaGgla) | ATP + Ammonium + Undecaprenyl-diphospho-N-acetylmuramoyl-(N-acetylglucosamine)-L-alanyl-gamma-D-glutamyl-L-lysyl-D-alanyl-D-alanine => ADP + H+ + phosphate + Undecaprenyl-diphospho-N-acetylmuramoyl-(N-acetylglucosamine)-L-alanyl-D-isoglutaminyl-L-lysyl-D-alanyl-D-alanine | cytosol | 6.3.1.2, 6.3.5.- | g.3735.peg.1450 | -
phospho-N-acetylmuramoyl-pentapeptide-transferase (meso-2,6-diaminopimelate) | Undecaprenyl phosphate + UDP-N-acetylmuramoyl-L-alanyl-D-glutamyl-meso-2,6-diaminopimeloyl-D-alanyl-D-alanine => Undecaprenyl-diphospho-N-acetylmuramoyl-L-alanyl-D-glutamyl-meso-2,6-diaminopimeloyl-D-alanyl-D-alanine + UMP | cytosol | 2.7.8.13 | g.3735.peg.1318 | -
UDP-N-acetylglucosamine-N-acetylmuramyl-(pentapeptide)pyrophosphoryl-undecaprenol N-acetylglucosamine transferase | UDP-N-acetyl-alpha-D-glucosamine(2-) + Undecaprenyl-diphospho-N-acetylmuramoyl-L-alanyl-D-glutamyl-meso-2,6-diaminopimeloyl-D-alanyl-D-alanine => H+ + Undecaprenyl-diphospho-N-acetylmuramoyl-(N-acetylglucosamine)-L-ala-D-glu-meso-2,6-diaminopimeloyl-D-ala-D-ala + UDP | cytosol | 2.4.1.227 | g.3735.peg.1580 | -
glutamine synthetase (uaagmda) | ATP + Ammonium + Undecaprenyl-diphospho-N-acetylmuramoyl-(N-acetylglucosamine)-L-ala-D-glu-meso-2,6-diaminopimeloyl-D-ala-D-ala => ADP + H+ + phosphate + Undecaprenyl-diphospho-N-acetylmuramoyl-(N-acetylglucosamine)-L-alanyl-D-glutaminyl-meso-2,6-diaminopimeloyl-D-alanyl-D-alanine | cytosol | 6.3.1.2 | g.3735.peg.1450 | -
Peptidoglycan subunit synthesis | Peptidoglycan polymer (n-1 subunits) + H+ + Undecaprenyl-diphospho-N-acetylmuramoyl-(N-acetylglucosamine)-L-ala-D-glu-meso-2,6-diaminopimeloyl-D-ala-D-ala => Peptidoglycan polymer (n subunits) + CO2 + Undecaprenyl diphosphate | cytosol | - | g.3735.peg.793 or g.3735.peg.1278 | -
undecaprenyl-diphosphatase | H2O + Undecaprenyl diphosphate => H+ + phosphate + Undecaprenyl phosphate | cytosol | - | g.3735.peg.423 | -
Teichoic acid glucose substituted export | Peptidoglycan polymer (n-1 subunits) + Prenol-45n teichoic acid-glucose substituted <=> glycerol teichoic acid (n=45), linked, glucose substituted + Undecaprenyl phosphate | cytosol | - | unknown gene | -
Teichoic acid unsubstituted export | Peptidoglycan polymer (n-1 subunits) + Prenol-45n teichoic acid <=> glycerol teichoic acid (n=45), linked, unsubstituted + Undecaprenyl phosphate | cytosol | - | unknown gene | -
Polyglycerol-phosphate alpha-glucosyltransferase | Prenol-45n teichoic acid + 45 UDPglucose <=> 45 H+ + Prenol-45n teichoic acid-glucose substituted + 45 UDP | cytosol | - | unknown gene | -
Ethanolamine ammonia-lyase | Ethanolamine => acetaldehyde + Ammonium | cytosol | 4.3.1.7 | g.3735.peg.506 | -
glucosamine-1-phosphate N-acetyltransferase | Acetyl-CoA + D-Glucosamine 1-phosphate => N-Acetyl-D-glucosamine 1-phosphate + CoA + H+ | cytosol | 2.3.1.157, 2.3.1.4 | 930942.3.peg.1356 | -
glutamine synthetase (uaaAgld) | ATP + Ammonium + Undecaprenyl-diphospho-N-acetylmuramoyl-(N-acetylglucosamine)-L-alanyl-D-glutamyl-L-lysyl-D-alanyl-D-alanine => ADP + H+ + phosphate + Undecaprenyl-diphospho-N-acetylmuramoyl-(N-acetylglucosamine)-L-alanyl-D-glutaminyl-L-lysyl-D-alanyl-D-alanine | cytosol | 6.3.1.2 | g.3735.peg.1450 | -
Hexadecanoyl(palmitoyl)-glycerol-3-phosphate O-acyltransferase | Glycerol 3-phosphate + fa6coa,Iso-C16:0 CoA Isohexadecanoyl-CoA <=> 1-hexadecanoyl-sn-glycerol 3-phosphate + CoA | cytosol | - | (g.3735.peg.1728) and (g.3735.peg.1723) | -
isoheptadecanoyl-UDP-glucosyltransferase (monoglucosyl) | 1,2-Diisoheptadecanoyl-sn-glycerol + UDPglucose <=> H+ + Monoglucosyl-1,2 diisoheptadecanoylglycerol + UDP | cytosol | - | unknown gene | -
isoheptadecanoyl-UDP-glucosyltransferase (diglucosyl) | Monoglucosyl-1,2 diisoheptadecanoylglycerol + UDPglucose <=> Diglucosyl-1,2 diisoheptadecanoylglycerol + H+ + UDP | cytosol | - | unknown gene | -
isoheptadecanoyl-lipoteichoic acid synthesis (n=24), linked, unsubstituted | 24 CDPglycerol + Diglucosyl-1,2 diisoheptadecanoylglycerol <=> 24 CMP + 24 H+ + Isoheptadecanoyllipoteichoic acid (n=24), linked, unsubstituted | cytosol | - | unknown gene | -
Isoheptadecanoyl-lipoteichoic acid synthesis n=24 linked glucose substituted | Isoheptadecanoyllipoteichoic acid (n=24), linked, unsubstituted + 24 UDPglucose <=> 24 H+ + Isoheptadecanoyllipoteichoic acid (n=24), linked, glucose substituted + 24 UDP | cytosol | - | unknown gene | -
Isoheptadecanoyl-lipoteichoic acid synthesis n=24 unlinked D-alanine substituted | 24 D-alanine + 24 ATP + Isoheptadecanoyllipoteichoic acid (n=24), linked, unsubstituted => 24 AMP + 24 H2O + Isoheptadecanoyllipoteichoic acid (n=24), linked, D-alanine substituted + 24 Diphosphate | cytosol | - | g.3735.peg.1157 | -
isoheptadecanoyl-lipoteichoic acid synthesis (n=24), linked, N-acetylglucosamine substituted | Isoheptadecanoyllipoteichoic acid (n=24), linked, unsubstituted + 24 UDP-N-acetyl-alpha-D-glucosamine(2-) <=> 24 H+ + Isoheptadecanoyllipoteichoic acid (n=24), linked, N-acetyl-D-glucosamine + 24 UDP | cytosol | - | g.3735.peg.245 | -
phosphoglucosamine mutase | D-Glucosamine 1-phosphate <=> D-Glucosamine 6-phosphate | cytosol | 5.4.2.10 | 930942.3.peg.1197 or 930942.3.peg.53 | -
Stearoyl-glycerol-3-phosphate O-acyltransferase | Glycerol 3-phosphate + Stearoyl-CoA (n-C18:0CoA) => 1-octadecanoyl-sn-glycerol 3-phosphate + CoA | cytosol | - | (g.3735.peg.1728) and (g.3735.peg.1723) | -
Stearoyl-UDP-glucosyltransferase monoglucosyl | 1,2-Diacyl-sn-glycerol (dioctadecanoyl, n-C18:0) + UDPglucose => H+ + Monoglucosyl-1,2 distearoylglycerol + UDP | cytosol | - | unknown gene | -
Stearoyl-UDP-glucosyltransferase diglucosyl | Monoglucosyl-1,2 distearoylglycerol + UDPglucose => Diglucosyl-1,2 distearoylglycerol + H+ + UDP | cytosol | - | unknown gene | -
stearoyl-lipoteichoic acid synthesis (n=24), linked, unsubstituted | 24 CDPglycerol + Diglucosyl-1,2 distearoylglycerol <=> 24 CMP + 24 H+ + Stearoyllipoteichoic acid (n=24), linked, unsubstituted | cytosol | - | unknown gene | -
Stearoyl-lipoteichoic acsd synthesis n=24 linked glucose substituted | Stearoyllipoteichoic acid (n=24), linked, unsubstituted + 24 UDPglucose <=> 24 H+ + Stearoyllipoteichoic acid (n=24), linked, glucose substituted + 24 UDP | cytosol | - | unknown gene | -
Stearoyl-lipoteichoic acid synthesis n=24 unlinked D-alanine substituted | 24 D-alanine + 24 ATP + Stearoyllipoteichoic acid (n=24), linked, unsubstituted => 24 AMP + 24 H2O + 24 Diphosphate + Stearoyllipoteichoic acid (n=24), linked, D-alanine substituted | cytosol | - | g.3735.peg.1157 | -
stearoyl-lipoteichoic acid synthesis (n=24), linked, N-acetylglucosamine substituted | Stearoyllipoteichoic acid (n=24), linked, unsubstituted + 24 UDP-N-acetyl-alpha-D-glucosamine(2-) <=> 24 H+ + Stearoyllipoteichoic acid (n=24), linked, N-acetyl-D-glucosamine + 24 UDP | cytosol | - | g.3735.peg.245 | -
Tetradecanoyl-CoA(myristoyl)-glycerol-3-phosphate O-acyltransferase | Glycerol 3-phosphate + Tetradecanoyl-CoA (n-C14:0CoA) <=> 1-tetradecanoyl-sn-glycerol 3-phosphate + CoA | cytosol | - | (g.3735.peg.1723) and (g.3735.peg.1728) | -
anteisoheptadecanoyl-lipoteichoic acid synthesis (n=24), linked, unsubstituted | 24 CDPglycerol + Diglucosyl-1,2 dianteisoheptadecanoylglycerol <=> Anteisoheptadecanoyllipoteichoic acid (n=24), linked, unsubstituted + 24 CMP + 24 H+ | cytosol | - | unknown gene | -
Anteisoheptadecanoyl-lipoteichoic acid synthesis n=24 linked glucose substituted | Anteisoheptadecanoyllipoteichoic acid (n=24), linked, unsubstituted + 24 UDPglucose <=> Anteisoheptadecanoyllipoteichoic acid (n=24), linked, glucose substituted + 24 H+ + 24 UDP | cytosol | - | unknown gene | -
Anteisoheptadecanoyl-lipoteichoic acid synthesis n=24 unlinked D-alanine substituted | Anteisoheptadecanoyllipoteichoic acid (n=24), linked, unsubstituted + 24 D-alanine + 24 ATP => Anteisoheptadecanoyllipoteichoic acid (n=24), linked, D-alanine substituted + 24 AMP + 24 H2O + 24 Diphosphate | cytosol | - | g.3735.peg.1157 | -
anteisoheptadecanoyl-lipoteichoic acid synthesis (n=24), linked, N-acetylglucosamine substituted | Anteisoheptadecanoyllipoteichoic acid (n=24), linked, unsubstituted + 24 UDP-N-acetyl-alpha-D-glucosamine(2-) <=> Anteisoheptadecanoyllipoteichoic acid (n=24), linked, N-acetyl-D-glucosamine + 24 H+ + 24 UDP | cytosol | - | g.3735.peg.245 | -
Myristoyl-lipoteichoic acid synthesis n=24 unlinked D-alanine substituted | 24 D-alanine + 24 ATP + Myristoyllipoteichoic acid (n=24), linked, unsubstituted => 24 AMP + 24 H2O + Myristoyllipoteichoic acid (n=24), linked, D-alanine substituted + 24 Diphosphate | cytosol | - | g.3735.peg.1157 | -
Palmitoyl-lipoteichoic acid synthesis n=24 unlinked D-alanine substituted | 24 D-alanine + 24 ATP + Palmitoyllipoteichoic acid (n=24), linked, unsubstituted => 24 AMP + 24 H2O + Palmitoyllipoteichoic acid (n=24), linked, D-alanine substituted + 24 Diphosphate | cytosol | - | g.3735.peg.1157 | -
Anteisopentadecanoyl-lipoteichoic acid synthesis n=24 unlinked D-alanine substituted | Anteisopentadecanoyllipoteichoic acid (n=24), linked, unsubstituted + 24 D-alanine + 24 ATP => Anteisopentadecanoyllipoteichoic acid (n=24), linked, D-alanine substituted + 24 AMP + 24 H2O + 24 Diphosphate | cytosol | - | g.3735.peg.1157 | -
Isotetradecanoyl-lipoteichoic acid synthesis n=24 unlinked D-alanine substituted | 24 D-alanine + 24 ATP + Isotetradecanoyllipoteichoic acid (n=24), linked, unsubstituted => 24 AMP + 24 H2O + Isotetradecanoyllipoteichoic acid (n=24), linked, D-alanine substituted + 24 Diphosphate | cytosol | - | g.3735.peg.1157 | -
Isopentadecanoyl-lipoteichoic acid synthesis n=24 unlinked D-alanine substituted | 24 D-alanine + 24 ATP + Isopentadecanoyllipoteichoic acid (n=24), linked, unsubstituted => 24 AMP + 24 H2O + Isopentadecanoyllipoteichoic acid (n=24), linked, D-alanine substituted + 24 Diphosphate | cytosol | - | g.3735.peg.1157 | -
Isohexadecanoyl-lipoteichoic acid synthesis n=24 unlinked D-alanine substituted | 24 D-alanine + 24 ATP + Isohexadecanoyllipoteichoic acid (n=24), linked, unsubstituted => 24 AMP + 24 H2O + Isohexadecanoyllipoteichoic acid (n=24), linked, D-alanine substituted + 24 Diphosphate | cytosol | - | g.3735.peg.1157 | -
myristoyl-lipoteichoic acid synthesis (n=24), linked, N-acetylglucosamine substituted | Myristoyllipoteichoic acid (n=24), linked, unsubstituted + 24 UDP-N-acetyl-alpha-D-glucosamine(2-) <=> 24 H+ + Myristoyllipoteichoic acid (n=24), linked, N-acetyl-D-glucosamine + 24 UDP | cytosol | - | g.3735.peg.245 | -
palmitoyl-lipoteichoic acid synthesis (n=24), linked, N-acetylglucosamine substituted | Palmitoyllipoteichoic acid (n=24), linked, unsubstituted + 24 UDP-N-acetyl-alpha-D-glucosamine(2-) <=> 24 H+ + Palmitoyllipoteichoic acid (n=24), linked, N-acetyl-D-glucosamine + 24 UDP | cytosol | - | g.3735.peg.245 | -
anteisopentadecanoyl-lipoteichoic acid synthesis (n=24), linked, N-acetylglucosamine substituted | Anteisopentadecanoyllipoteichoic acid (n=24), linked, unsubstituted + 24 UDP-N-acetyl-alpha-D-glucosamine(2-) <=> Anteisopentadecanoyllipoteichoic acid (n=24), linked, N-acetyl-D-glucosamine + 24 H+ + 24 UDP | cytosol | - | g.3735.peg.245 | -
isotetradecanoyl-lipoteichoic acid synthesis (n=24), linked, N-acetylglucosamine substituted | Isotetradecanoyllipoteichoic acid (n=24), linked, unsubstituted + 24 UDP-N-acetyl-alpha-D-glucosamine(2-) <=> 24 H+ + Isotetradecanoyllipoteichoic acid (n=24), linked, N-acetyl-D-glucosamine + 24 UDP | cytosol | - | g.3735.peg.245 | -
isopentadecanoyl-lipoteichoic acid synthesis (n=24), linked, N-acetylglucosamine substituted | Isopentadecanoyllipoteichoic acid (n=24), linked, unsubstituted + 24 UDP-N-acetyl-alpha-D-glucosamine(2-) <=> 24 H+ + Isopentadecanoyllipoteichoic acid (n=24), linked, N-acetyl-D-glucosamine + 24 UDP | cytosol | - | g.3735.peg.245 | -
isohexadecanoyl-lipoteichoic acid synthesis (n=24), linked, N-acetylglucosamine substituted | Isohexadecanoyllipoteichoic acid (n=24), linked, unsubstituted + 24 UDP-N-acetyl-alpha-D-glucosamine(2-) <=> 24 H+ + Isohexadecanoyllipoteichoic acid (n=24), linked, N-acetyl-D-glucosamine + 24 UDP | cytosol | - | g.3735.peg.245 | -
UDP-N-acetylenolpyruvoylglucosamine reductase | H+ + NADPH + UDP-N-acetyl-3-O-(1-carboxyvinyl)-D-glucosamine => NADP+ + UDP-N-acetylmuramate | cytosol | 1.3.1.98 | g.3735.peg.1291 | -
UDP-N-acetylmuramoyl-L-alanine synthetase | L-alanine + ATP + UDP-N-acetylmuramate => ADP + H+ + phosphate + UDP-N-acetylmuramoyl-L-alanine | cytosol | 6.3.2.8 | g.3735.peg.900 | -
UDP-N-acetylmuramoyl-L-alanyl-D-glutamate synthetase | ATP + D-Glutamate + UDP-N-acetylmuramoyl-L-alanine => ADP + H+ + phosphate + UDP-N-acetylmuramoyl-L-alanyl-D-glutamate | cytosol | 6.3.2.9 | g.3735.peg.1200 | -
UDP-N-acetylmuramoyl-L-alanyl-D-glutamyl-meso-2,6-diaminopimelate synthetase | meso-2,6-Diaminoheptanedioate + ATP + UDP-N-acetylmuramoyl-L-alanyl-D-glutamate => ADP + H+ + phosphate + UDP-N-acetylmuramoyl-L-alanyl-D-gamma-glutamyl-meso-2,6-diaminopimelate | cytosol | 6.3.2.13 | unknown gene | -
UDP-N-acetylmuramoyl-L-alanyl-D-glutamyl-meso-2,6-diaminopimeloyl-D-alanyl-D-alanine synthetase | D-Alanyl-D-alanine + ATP + UDP-N-acetylmuramoyl-L-alanyl-D-gamma-glutamyl-meso-2,6-diaminopimelate => ADP + H+ + phosphate + UDP-N-acetylmuramoyl-L-alanyl-D-glutamyl-meso-2,6-diaminopimeloyl-D-alanyl-D-alanine | cytosol | 6.3.2.10 | g.3735.peg.1558 | -
Undecaprenyl diphosphate synthase | Farnesyl diphosphate + 8 Isopentenyl diphosphate => 8 Diphosphate + Undecaprenyl diphosphate | cytosol | 2.5.1, 2.5.1.31, 2.5.1. | g.3735.peg.369 | -
URFGTT | 2-Octaprenyl-6-methoxy-1,4-benzoquinone + S-Adenosyl-L-methionine => 2-Octaprenyl-3-methyl-6-methoxy-1,4-benzoquinone + S-Adenosyl-L-homocysteine + H+ | cytosol | 2.1.1.163, 2.1.1.201 | g.3735.peg.451 | -

Genes: g.3735.peg.245, g.3735.peg.1109, g.3735.peg.1131, g.3735.peg.1281, g.3735.peg.1157, g.3735.peg.1318, g.3735.peg.506, 930942.3.peg.1356, g.3735.peg.1450, g.3735.peg.1728, g.3735.peg.1723, g.3735.peg.793, g.3735.peg.1278, 930942.3.peg.1197, 930942.3.peg.53, g.3735.peg.1580, g.3735.peg.1200, g.3735.peg.900, g.3735.peg.1291, g.3735.peg.423, g.3735.peg.369, g.3735.peg.1558, g.3735.peg.451

Subsystem: Cell wall biosynthesis